One subsystem of Escherichia_coli_O157:H7_str._Sakai_Metacyc (JunGeng/Microbiota-D3), a genome-scale metabolic model of Escherichia coli O157:H7 str. Sakai: 5 reactions and 5 genes.

reaction | equation | compartment | EC | gene rule | PMID
mutarotase;galactose-1-epimerase;Aldose 1-epimerase;aldose-1-epimerase | beta-D-galactopyranose <-> alpha-D-galactopyranose | system | 5.1.3.3 | galM [NP_308811.1] | -
galactokinase | alpha-D-galactopyranose + ATP <-> ADP + alpha-D-galactose 1-phosphate + H+ | system | 2.7.1.6 | galK [NP_308812.1] | -
galactose-1-phosphate uridylyltransferase;galactose 1-phosphate uridyl transferase;UDP-glucose:alpha-D-galactose-1-phosphate uridylyltransferase | UDP-alpha-D-glucose + alpha-D-galactose 1-phosphate <-> UDP-alpha-D-galactose + alpha-D-glucopyranose 1-phosphate | system | 2.7.7.12 | galT [NP_308813.1] | -
UDP-glucose 4-epimerase;UDP-galactose 4-epimerase;UDP-D-glucose/UDP-D-galactose 4-epimerase;UDP-glucose-4-epimerase | UDP-alpha-D-glucose <-> UDP-alpha-D-galactose | system | 5.1.3.2 | galE [NP_308814.3] | -
phosphoglucomutase;alpha-phosphoglucomutase | alpha-D-glucopyranose 1-phosphate <-> D-glucose-6-phosphate | system | 5.4.2.2 | pgm [NP_308746.1] | -

Subsystem: D-galactose degradation V (Leloir pathway)